One subsystem of MIT1002_intersection_SEED_model (C-CoMP-STC/GEM-mit1002), a genome-scale metabolic model of Alteromonas macleodii: 7 reactions and 7 genes.
The model file names no subsystems; reactions are grouped by the subsystem or pathway that their identifiers have in BiGG, VMH, KEGG or MetaCyc, so a group may be only a fragment of its pathway.

1. ATP propanoate phosphotransferase, EC 2.7.2.1, 2.7.2.15
   ATP + Propionate <-> ADP + Propionyl phosphate  (cytosol_0)
   Genes: MIT1002_01473

2. propanoyl CoA phosphate propanoyltransferase, EC 2.3.1.-, 2.3.1.222, 2.3.1.8
   Phosphate + Propionyl-CoA <-> CoA + Propionyl phosphate  (cytosol_0)
   Genes: MIT1002_01474

3. 2S 3R 3 hydroxybutane 1 2 3 tricarboxylate pyruvate lyase succinate forming, EC 4.1.3.30
   Methylisocitrate <-> Pyruvate + Succinate  (cytosol_0)
   Genes: MIT1002_03129

4. glycerone phosphate phosphate lyase methylglyoxal forming, EC 4.2.3.3
   Glycerone-phosphate -> Phosphate + 2-Oxopropanal  (cytosol_0)
   Genes: MIT1002_00472

5. ATP propanoate adenylyltransferase, EC 6.2.1.1, 6.2.1.17
   ATP + Propionate -> PPi + Propionyladenylate  (cytosol_0)
   Genes: MIT1002_01463 or MIT1002_03516

6. Propionyladenylate CoA propionyltransferase, EC 6.2.1.1, 6.2.1.17
   CoA + Propionyladenylate -> AMP + H+ + Propionyl-CoA  (cytosol_0)
   Genes: MIT1002_03516 or MIT1002_01463

7. propanoyl CoA oxaloacetate C propanoyltransferase thioester hydrolysing 1 carboxyethyl forming, EC 2.3.3.5, 4.1.3.31
   H2O + Oxaloacetate + Propionyl-CoA -> CoA + H+ + 2-Methylcitrate  (cytosol_0)
   Genes: MIT1002_03130

Genes: MIT1002_01474, MIT1002_01473, MIT1002_03130, MIT1002_03129, MIT1002_00472, MIT1002_01463, MIT1002_03516

Subsystem: Propanoate metabolism